Glyoxylate Metabolism in an organism or community that the file does not name
Subsystem of SRR9206047.asm1 (Gibbons-Lab/2021_microbiome_course_data), a genome-scale metabolic model of an organism or community that the file does not name. It holds 5 reactions and 4 genes.
The model file names no subsystems; reactions are grouped by the subsystem or pathway that their identifiers have in BiGG, VMH, KEGG or MetaCyc, so a group may be only a fragment of its pathway.

- Dehydroglycine + H2O + H+ -> Glyoxylate + Ammonium in the cytosol. Dehydroglycine Hydratase, spontaneous (no gene).
- 2 Glyoxylate + H+ -> 2-Hydroxy-3-oxopropanoate + CO2 in the cytosol. Glyoxalate carboligase (EC 4.1.1.47), encoded by k141_28_42. Rhea 10136, 10137; KEGG R00013; MetaNetX MNXR100303.
- Glyoxylate + H+ + NADH -> Glycolate + NAD+ in the cytosol. Glycolate dehydrogenase (NAD) (EC 1.1.1.26, 1.1.1.29, 1.1.1.79), encoded by k141_50_64 or k141_66_65. Rhea 18229, 18230; KEGG R00717; MetaNetX MNXR100331.
- Glyoxylate + H+ + NADPH -> Glycolate + NADP+ in the cytosol. Glycolate dehydrogenase (NADP) (EC 1.1.1.79), encoded by k141_50_64 or k141_66_65. Rhea 10992, 10993; KEGG R00465; MetaNetX MNXR100332.
- ATP + (R)-Glycerate -> 3-Phospho-D-glycerate + ADP + H+ in the cytosol. Glycerate kinase (EC 2.7.1.31), encoded by k141_68_73. Rhea 23516, 23517; KEGG R01514; MetaNetX MNXR100328.